Exchange and demand reactions in Hymenobacter swuensis DY53
Subsystem of KBase model GCF_000576555.1, a genome-scale metabolic model of Hymenobacter swuensis DY53. It holds 81 reactions.

Boundary reactions, extracellular space, leaves the system: CO2; Gly-Gln; Deoxyuridine; Succinate; Vitamin B12r; gly-pro-L; L-Arginine; Fumarate; Gly-Tyr; Guanosine; Deoxycytidine; Gly-Phe; Ornithine; ala-L-asp-L; BET; Gly-Cys; Thiamin; ala-L-glu-L; Gly-Leu; L-Aspartate; Cytosine; Hg2+; gly-glu-L; Cytidine; Deoxyadenosine; met-L-ala-L; 2-Oxoglutarate; Nicotinamide ribonucleotide; gly-asn-L; Glucuronate; ocdca; Ala-His; Adenosine; Deoxyinosine; Uracil; Deoxyguanosine; Palmitate; Uridine; Gly-Met; Aminoethanol; Thymidine; Cys-Gly; ala-L-Thr-L; L-Malate; Ala-Gln; Cd2+; Cbl; L-alanylglycine; Inosine; Glycerol; D-Galacturonate; L-Glutamate; Myristic acid; PPi; Ala-Leu; Pb; gly-asp-L; Vitamin B12; L-Proline; Allantoin.

Boundary reactions, extracellular space, both ways: Fe2+; Co2+; Mg; Zn2+; Mn2+; Cl-; fe3; D-Glucose; NH3; Na+; Phosphate; Ca2+; K+; O2; H+; H2O; Cu2+; Sulfate.

Boundary reactions, cytosol, leaves the system: glycogen(n-1); S-Adenosyl-4-methylthio-2-oxobutanoate; Biomass.